OcolligataOC4 (maureencarey/paradigm): Pyruvate metabolism
Organism: an organism or community that the file does not name
3 reactions and 2 genes.
The model file names no subsystems; reactions are grouped by the subsystem or pathway that their identifiers have in BiGG, VMH, KEGG or MetaCyc, so a group may be only a fragment of its pathway.

1. Sodium transport out via ABC system (NAabcO), EC 3.6.3.7, 3.6.3.15
   ATP [cytosol] + H2O [cytosol] + Sodium [cytosol] → ADP [cytosol] + H+ [cytosol] + Sodium [extracellular space] + Phosphate [cytosol]
   Genes: M896_121220-t26_1-p1
   Rhea 14636, 14633; MetaNetX MNXR101802

2. Acetyl-CoA synthetase (ACS), EC 6.2.1.1
   Acetate + ATP + CoA → Acetyl-CoA + AMP + Diphosphate  (cytosol)
   Genes: M896_012270-t26_1-p1
   Rhea 23176, 23178; KEGG R00235; MetaNetX MNXR95413

3. Acetyl-CoA hydrolase (ACOAH), EC 3.1.2.1
   Acetate + CoA + H+ → Acetyl-CoA + H2O  (cytosol)
   Rhea 20289, 20292; KEGG R00227; MetaNetX MNXR95363